One subsystem of output_pathwaytools_UTI89 (PaulineGHG/aucomana), a genome-scale metabolic model of an organism or community that the file does not name: 4 reactions and 3 genes.

1. NADH pyrophosphatase
   NAD+ + H2O => AMP + β-nicotinamide D-ribonucleotide + 2 H+  (cytosol)
   Genes: UTI89_C3823

2. nicotinate-nucleotide adenylyltransferase
   β-nicotinate D-ribonucleotide + ATP + H+ => nicotinate adenine dinucleotide + diphosphate  (cytosol)
   Genes: UTI89_C0642

3. NH(3)-dependent NAD(+) synthetase
   ATP + L-glutamine + nicotinate adenine dinucleotide + H2O => H+ + L-glutamate + AMP + diphosphate + NAD+  (cytosol)
   Genes: UTI89_C1934

4. NH(3)-dependent NAD(+) synthetase
   nicotinate adenine dinucleotide + ammonium + ATP => H+ + AMP + diphosphate + NAD+  (cytosol)
   Genes: UTI89_C1934

Subsystem: NAD salvage pathway II (PNC IV cycle)